One subsystem of . (ModelSEED/MicrobiomeNotebooks), a genome-scale metabolic model of Roseburia inulinivorans DSM 16841: 9 reactions and 11 genes.
The model file names no subsystems; reactions are grouped by the subsystem or pathway that their identifiers have in BiGG, VMH, KEGG or MetaCyc, so a group may be only a fragment of its pathway.

1. (S)-malate:NAD+ oxidoreductase (decarboxylating), EC 1.1.1.38, 1.1.1.39
   NAD + L-Malate → NADH + CO2 + Pyruvate  (cytosol)
   Genes: ANKNCD_11605

2. ATP:pyruvate,water phosphotransferase, EC 2.7.9.2
   H2O + ATP + Pyruvate → Phosphate + AMP + Phosphoenolpyruvate + 3 H+  (cytosol)
   Genes: ANKNCD_09175

3. phosphate:oxaloacetate carboxy-lyase (adding phosphate;phosphoenolpyruvate-forming), EC 4.1.1.31
   H2O + CO2 + Phosphoenolpyruvate → Phosphate + Oxaloacetate + H+  (cytosol)

4. oxaloacetate carboxy-lyase (pyruvate-forming), EC 1.1.1.38, 1.1.1.40, 4.1.1.112
   Oxaloacetate + H+ → CO2 + Pyruvate  (cytosol)
   Genes: ANKNCD_15155 and ANKNCD_15140 and ANKNCD_19840 and ANKNCD_15145

5. ATP:pyruvate,phosphate phosphotransferase, EC 2.7.9.1
   ATP + Phosphate + Pyruvate → PPi + AMP + Phosphoenolpyruvate + 2 H+  (cytosol)
   Genes: ANKNCD_13035

6. Acetyl-CoA:formate C-acetyltransferase, EC 2.3.1.54
   CoA + Pyruvate → Acetyl-CoA + Formate  (cytosol)
   Genes: ANKNCD_00585 or ANKNCD_01090

7. Acetyl phosphate phosphohydrolase, EC 3.6.1.7
   H2O + Acetylphosphate → Phosphate + Acetate + H+  (cytosol)
   Genes: ANKNCD_03825

8. (S)-Malate:NADP+ oxidoreductase(oxaloacetate-decarboxylating), EC 1.1.1.40
   NADP + L-Malate → NADPH + CO2 + Pyruvate  (cytosol)
   Genes: ANKNCD_11605

9. (R)-S-Lactoylglutathione methylglyoxal-lyase (isomerizing), EC 4.4.1.5
   (R)-S-Lactoylglutathione ⇌ GSH + 2-Oxopropanal  (cytosol)
   Genes: ANKNCD_06825

Genes: ANKNCD_09175, ANKNCD_15155, ANKNCD_15140, ANKNCD_19840, ANKNCD_15145, ANKNCD_13035, ANKNCD_11605, ANKNCD_03825, ANKNCD_00585, ANKNCD_01090, ANKNCD_06825

Subsystem: Pyruvate metabolism